One subsystem of iY75_1357 (pascalaldo/bigg_models_data), a genome-scale metabolic model of an organism or community that the file does not name: 14 reactions and 23 genes.
The model file names no subsystems; reactions are grouped by the subsystem or pathway that their identifiers have in BiGG, VMH, KEGG or MetaCyc, so a group may be only a fragment of its pathway.

1. alanyl aminopeptidase (cys-gly), EC 3.4.11.1, 3.4.11.2, 3.4.11.23
   Cys-Gly + H2O → L-Cysteine + Glycine  (cytosol)
   Genes: Y75_p0228 or Y75_p0904 or Y75_p4143 or Y75_p2476

2. Cysteine Desulfhydrase, EC 4.4.1.1, 4.4.1.28, 4.4.1.8
   L-Cysteine + H2O → Hydrogen sulfide + Ammonium + Pyruvate  (cytosol)
   Genes: Y75_p3463 or Y75_p2935

3. cysteine synthase, EC 2.5.1.47, 2.5.1.65
   O-Acetyl-L-serine + Hydrogen sulfide → Acetate + L-Cysteine + H+  (cytosol)
   Genes: Y75_p2375 or Y75_p2382

4. D-cysteine desulfhydrase, EC 4.4.1.15
   D-Cysteine + H2O → Hydrogen sulfide + Ammonium + Pyruvate  (cytosol)
   Genes: Y75_p1890

5. L-cysteine sulfinic acid desulfurase, EC 4.1.1.12, 4.4.1.1
   3-Sulfino-L-alanine + 2 H+ → L-Alanine + sulfur dioxide  (cytosol)
   Genes: Y75_p2747

6. 3-mercaptopyruvate sulfurtransferase, EC 2.8.1.2
   Hydrogen cyanide + Mercaptopyruvate → H+ + Pyruvate + Thiocyanate  (cytosol)
   Genes: Y75_p2474

7. Sulfate adenyltransferase, EC 2.7.7.4
   ATP + GTP + H2O + Sulfate → Adenosine 5'-phosphosulfate + GDP + Phosphate + Diphosphate  (cytosol)
   Genes: Y75_p2689 and Y75_p2690

8. adenylyl-sulfate kinase, EC 2.7.1.25
   Adenosine 5'-phosphosulfate + ATP → ADP + H+ + 3'-Phosphoadenylyl sulfate  (cytosol)
   Genes: Y75_p2688

9. phosphoadenylyl-sulfate reductase (thioredoxin), EC 1.8.4.8
   3'-Phosphoadenylyl sulfate + Reduced thioredoxin → 2 H+ + Adenosine 3',5'-bisphosphate + Sulfite + Oxidized thioredoxin  (cytosol)
   Genes: (Y75_p2700 and Y75_p2535) or (Y75_p2700 and Y75_p3394)

10. 3',5'-bisphosphate nucleotidase, EC 3.1.3.7, 3.1.3.97
   H2O + Adenosine 3',5'-bisphosphate → AMP + Phosphate  (cytosol)
   Genes: Y75_p4100

11. phosphoadenylyl-sulfate reductase (glutaredoxin), EC 1.8.4.8
   glutaredoxin (reduced) + 3'-Phosphoadenylyl sulfate → glutaredoxin (oxidized) + 2 H+ + Adenosine 3',5'-bisphosphate + Sulfite  (cytosol)
   Genes: (Y75_p2700 and Y75_p0822) or (Y75_p2700 and Y75_p1034) or (Y75_p2700 and Y75_p1631) or (Y75_p2700 and Y75_p3564)

12. serine O-acetyltransferase, EC 2.3.1.30
   Acetyl-CoA + L-Serine ⇌ O-Acetyl-L-serine + CoA  (cytosol)
   Genes: Y75_p3567

13. O-acetyl-L-serine sulfhydrylase, EC 2.5.1.47
   O-Acetyl-L-serine + Thiosulfate → Acetate + S-Sulfo-L-cysteine  (cytosol)
   Genes: Y75_p2382

14. S-sulfo-L-cysteine sulfite lyase
   2 Reduced glutathione + S-Sulfo-L-cysteine → L-Cysteine + Oxidized glutathione + H+ + Sulfite  (cytosol)

Genes: Y75_p2688, Y75_p0228, Y75_p0904, Y75_p4143, Y75_p2476, Y75_p4100, Y75_p1890, Y75_p3463, Y75_p2935, Y75_p2375, Y75_p2382, Y75_p2747, Y75_p2474, Y75_p2700, Y75_p2535, Y75_p3394, Y75_p0822, Y75_p1034, Y75_p1631, Y75_p3564, Y75_p2689, Y75_p2690, Y75_p3567

Subsystem: Cysteine Metabolism